Alanine and aspartate metabolism in Bacillus wiedmannii BAG2X1 2
Subsystem of AGORA2 Bacillus wiedmannii BAG2X1 2, a genome-scale metabolic model of Bacillus wiedmannii BAG2X1 2, version 2.01. It holds 11 reactions and 28 genes.

- L-alanine + Water + Nicotinamide adenine dinucleotide -> proton + Nicotinamide adenine dinucleotide - reduced + Ammonium + Pyruvate in the cytosol. L-alanine dehydrogenase (EC 1.4.1.1), encoded by 1053180.3.947.peg or 1053180.3.5264.peg.
- L-alanine <-> D-alanine in the cytosol. Alanine Racemase (EC 5.1.1.1), encoded by 1053180.3.3780.peg or 1053180.3.3958.peg or 1053180.3.5545.peg.
- 2 D-alanine + ATP -> ADP + D-Alanyl-D-alanine + proton + hydrogenphosphate in the cytosol. D-alanine--D-alanine ligase (EC 6.3.2.4), no gene assigned.
- D-alanine + Flavin adenine dinucleotide oxidized + Water -> Flavin adenine dinucleotide reduced + Ammonium + Pyruvate in the cytosol. D-Amino acid dehydrogenase (EC 1.4.99.1), encoded by Bacillus_wiedmannii_BAG2X1_2__.RAST.CDS.3083.
- N(omega)-(L-Arginino)succinate <-> L-arginine + Fumarate in the cytosol. Argininosuccinate Lyase (EC 4.3.2.1), encoded by 1053180.3.2119_26.peg or 1053180.3.5511_25.peg or 1053180.3.940_26.peg.
- L-aspartate + ATP + L-citrulline -> AMP + N(omega)-(L-Arginino)succinate + proton + Diphosphate in the cytosol. Argininosuccinate Synthase (EC 6.3.4.5), encoded by 1053180.3.939_23.peg.
- L-aspartate + ATP + L-glutamine + Water -> AMP + L-asparagine + L-glutamate + proton + Diphosphate in the cytosol. Asparagine Synthase (Glutamine-Hydrolysing) (EC 6.3.5.4), encoded by 1053180.3.3584_11.peg or 1053180.3.4146_11.peg or 1053180.3.4687_14.peg.
- L-asparagine + Water -> L-aspartate + Ammonium in the cytosol. L-Asparagine Amidohydrolase / Cyanoamino Acid Metabolism / Nitrogen Metabolism Ec:3.5.1.1 Ec:3.5.1.38, encoded by 1053180.3.4357_15.peg.
- L-aspartate + ATP + Ammonium -> AMP + L-asparagine + proton + Diphosphate in the cytosol. asparagine synthetase (EC 6.3.1.1), encoded by 1053180.3.4100.peg.
- L-aspartate -> Fumarate + Ammonium in the cytosol. L-aspartase (EC 4.3.1.1), encoded by Bacillus_wiedmannii_BAG2X1_2__.RAST.CDS.5317 or Bacillus_wiedmannii_BAG2X1_2__.RAST.CDS.4176.
- 2-Oxoglutarate + L-aspartate <-> L-glutamate + Oxaloacetate in the cytosol. Aspartate Transaminase (EC 2.6.1.1), encoded by 1053180.3.1851.peg or 1053180.3.2677.peg or 1053180.3.3015.peg or 1053180.3.3084.peg or 1053180.3.3203.peg or 1053180.3.3242.peg or 1053180.3.3874.peg or 1053180.3.4308.peg or 1053180.3.5517.peg or 1053180.3.656.peg or 1053180.3.661.peg.